Organism: Escherichia coli str. K-12 substr. MG1655
Category: Metabolite Pathway / Metabolic
Propagated by homology from SMP0001898

## Description
Cobinamide is incorporated from the extracellular space through a transport system into the cytosol. Once inside the cytosol, cobinamide interacts with ATP through a cobinamide adenosyl transferase resulting in the release of a triphosphate and an adenosylcobinamide. The latter compound is then phosphorylated through an ATP-dependent cobinamide kinase resulting in the release of ADP, a hydrogen ion and adenosyl-cobinamide phosphate. This last compound then interacts with GTP and a hydrogen ion through a cobinamide-P guanylyltransferase resulting in the release of a pyrophosphate and an adenosylcobinamide-GDP. A dimethylbenzimidazole interacts with a nicotinate D-ribonucleotide through a nicotinate-nucleotide dimethylbenzumidazole phosphoribosyltransferase resulting in the release of a nicotinate, a hydrogen ion and an alpha-ribazole 5' phosphate. The adenosylcobinamide-GDP and the alpha-ribazole 5' phosphate interact together through a cobalamin 5' phosphate synthase resulting in the release of a hydrogen ion, a GMP and Adenosylcobalamin 5'-phosphate. The latter compound then interacts with a water molecule through an adenosylcbalamin 5' phosphate phosphatase resulting in the release of a phosphate and a coenzyme B12. Likewise a cobalamin molecule can interact with ATP through a cobalamin adenosyltransferase resulting in the release of a triphosphate and a coenzyme B12

## References
PMID 7592411, PMID 9097040, PMID 9278503, PMID 8905232, PMID 16738553, PMID 2644187, PMID 9097039, PMID 3528129, PMID 18245285

Pathway: Adenosylcobalamin Salvage from Cobinamide (SMP0462870)